Fructose and mannose metabolism in an organism or community that the file does not name
Subsystem of ModelinRefCondition_pgp180_c (bgoli/cbmpy-dev), a genome-scale metabolic model of an organism or community that the file does not name. It holds 3 reactions.
The model file names no subsystems; reactions are grouped by the subsystem or pathway that their identifiers have in BiGG, VMH, KEGG or MetaCyc, so a group may be only a fragment of its pathway.

- H+ + Nicotinamide adenine dinucleotide phosphate - reduced + GDP-4-dehydro-6-deoxy-D-mannose -> Nicotinamide adenine dinucleotide phosphate + GDP-L-fucose in the cytosol. GDP-L-fucose synthase (EC 1.1.1.271), no gene assigned.
- D-Fructose 1-phosphate <-> D-Glyceraldehyde + Dihydroxyacetone phosphate in the cytosol. D-Fructose 1-phosphate D-glyceraldehyde-3-phosphate-lyase (EC 4.1.2.13), no gene assigned.
- H+ + GTP + D-Mannose 1-phosphate -> Diphosphate + GDP-D-mannose in the cytosol. mannose-1-phosphate guanylyltransferase (EC 2.7.7.13), no gene assigned.